# Metabolic pathways - Citrobacter sp. CRE-46 (part 5 of 10)
KEGG pathway cie01100
Organism: Citrobacter sp. CRE-46 (Prokaryotes > Bacteria > Enterobacteria > Citrobacter)
Projected from a reference pathway through KEGG orthologs, so not all of it need apply to this organism.
Only part of this genome's gene assignments is listed here.

Leucine biosynthesis, 2-oxoisovalerate => 2-oxoisocaproate (module M00432, complete in this genome):
2) alpha-Isopropylmalate => (2R,3S)-3-Isopropylmalate. alpha-Isopropylmalate <=> 2-Isopropylmaleate + H2O (R03968, EC 4.2.1.33). Catalysed by 3-isopropylmalate/(R)-2-methylmalate dehydratase large subunit: leuC (AN232_26110); 3-isopropylmalate/(R)-2-methylmalate dehydratase small subunit: leuD (AN232_26115). Then: (2R,3S)-3-Isopropylmalate <=> 2-Isopropylmaleate + H2O (R04001, EC 4.2.1.33). Catalysed by 3-isopropylmalate/(R)-2-methylmalate dehydratase large subunit: leuC; 3-isopropylmalate/(R)-2-methylmalate dehydratase small subunit: leuD.
3) (2R,3S)-3-Isopropylmalate <=> 4-Methyl-2-oxopentanoate. (2R,3S)-3-Isopropylmalate + NAD+ <=> (2S)-2-Isopropyl-3-oxosuccinate + NADH + H+ (R04426, EC 1.1.1.85). Catalysed by 3-isopropylmalate dehydrogenase: leuB (AN232_26105). Then: 4-Methyl-2-oxopentanoate + CO2 <=> (2S)-2-Isopropyl-3-oxosuccinate (R01652). Non-enzymatic.

Fatty acid biosynthesis, initiation (module M00082, complete in this genome):
1) Acetyl-CoA <=> Malonyl-CoA. ATP + Acetyl-CoA + HCO3- <=> ADP + Orthophosphate + Malonyl-CoA (R00742, EC 6.4.1.2). Catalysed by acetyl-CoA carboxylase, biotin carboxylase subunit: accC (AN232_06950); acetyl-CoA carboxylase carboxyl transferase subunit alpha: AN232_25545; acetyl-CoA carboxylase carboxyl transferase subunit beta: AN232_12235; acetyl-CoA carboxylase biotin carboxyl carrier protein: AN232_06955.
2) Malonyl-CoA <=> Malonyl-[acyl-carrier protein]. Malonyl-CoA + Acyl-carrier protein <=> CoA + Malonyl-[acyl-carrier protein] (R01626, EC 2.3.1.39). Catalysed by [acyl-carrier-protein] S-malonyltransferase: fabD (AN232_20190).
3) From the substrate of step 1: Acetyl-CoA <=> Acetyl-[acyl-carrier protein]. Reaction R01624.
4) Acetyl-[acyl-carrier protein] + Malonyl-[acyl-carrier protein] <=> Acetoacetyl-[acp]. Reaction R04355 (AN232_12195, AN232_20175), as in step 1 of module M00083.
Alternative to steps 3-4: Acetyl-CoA + Malonyl-[acyl-carrier protein] <=> Acetoacetyl-[acp]. Acetyl-CoA + Malonyl-[acyl-carrier protein] <=> Acetoacetyl-[acp] + CoA + CO2 (R10707, EC 2.3.1.180). Catalysed by 3-oxoacyl-[acyl-carrier-protein] synthase III: AN232_20195.

Pyruvate oxidation, pyruvate => acetyl-CoA (module M00307, complete in this genome):
1) Pyruvate + Thiamin diphosphate => 2-(alpha-Hydroxyethyl)thiamine diphosphate. Pyruvate + Thiamin diphosphate <=> 2-(alpha-Hydroxyethyl)thiamine diphosphate + CO2 (R00014, EC 1.2.4.1, 2.2.1.6). Catalysed by pyruvate dehydrogenase E1 component: aceE (AN232_25895); acetolactate synthase I/II/III large subunit: AN232_04175, AN232_04580, AN232_26085; acetolactate synthase I/III small subunit: AN232_04585, AN232_26080; acetolactate synthase II small subunit: AN232_04170.
2) 2-(alpha-Hydroxyethyl)thiamine diphosphate + Enzyme N6-(lipoyl)lysine <=> [Dihydrolipoyllysine-residue acetyltransferase] S-acetyldihydrolipoyllysine + Thiamin diphosphate (R03270, EC 1.2.4.1). Catalysed by pyruvate dehydrogenase E1 component: aceE.
3) [Dihydrolipoyllysine-residue acetyltransferase] S-acetyldihydrolipoyllysine => Acetyl-CoA + Enzyme N6-(dihydrolipoyl)lysine. Acetyl-CoA + Enzyme N6-(dihydrolipoyl)lysine <=> CoA + [Dihydrolipoyllysine-residue acetyltransferase] S-acetyldihydrolipoyllysine (R02569, EC 2.3.1.12). Catalysed by pyruvate dehydrogenase E2 component (dihydrolipoyllysine-residue acetyltransferase): aceF (AN232_25890).
Alternative to steps 1-3: Pyruvate <=> Acetyl-CoA. Pyruvate + CoA + NAD+ <=> Acetyl-CoA + CO2 + NADH + H+ (R00209, EC 1.2.1.104). Catalysed by pyruvate dehydrogenase E1 component: aceE; dihydrolipoyl dehydrogenase: lpdA; pyruvate dehydrogenase E2 component (dihydrolipoyllysine-residue acetyltransferase): aceF. Alternatively: 2 Reduced ferredoxin + Acetyl-CoA + CO2 + 2 H+ <=> 2 Oxidized ferredoxin + Pyruvate + CoA (R01196, EC 1.2.7.1). Catalysed by pyruvate-ferredoxin/flavodoxin oxidoreductase: nifJ (AN232_17350). Alternatively: Pyruvate + CoA + Oxidized flavodoxin <=> Acetyl-CoA + CO2 + Reduced flavodoxin (R10866, EC 1.2.8.1). Catalysed by pyruvate-ferredoxin/flavodoxin oxidoreductase: nifJ.
4) Enzyme N6-(dihydrolipoyl)lysine <=> Enzyme N6-(lipoyl)lysine. Reaction R07618 (lpdA), as in step 6 of module M00009.

dTDP-L-Rha biosynthesis, Glc-1P => dTDP-L-Rha (module M00793, complete in this genome):
1) D-Glucose 1-phosphate <=> dTDP-glucose. dTTP + D-Glucose 1-phosphate <=> Diphosphate + dTDP-glucose (R02328, EC 2.7.7.24). Catalysed by glucose-1-phosphate thymidylyltransferase: AN232_13705, AN232_31125.
2) dTDP-glucose <=> dTDP-4-oxo-6-deoxy-D-glucose. dTDP-glucose <=> dTDP-4-oxo-6-deoxy-D-glucose + H2O (R06513, EC 4.2.1.46). Catalysed by dTDP-glucose 4,6-dehydratase: rfbB (AN232_13695), rfbB (AN232_31135).
3) dTDP-4-oxo-6-deoxy-D-glucose <=> dTDP-4-dehydro-beta-L-rhamnose (R06514, EC 5.1.3.13). Catalysed by dTDP-4-dehydrorhamnose 3,5-epimerase: rfbC (AN232_13710), rfbC (AN232_31115).
4) dTDP-4-dehydro-beta-L-rhamnose <=> dTDP-L-rhamnose. dTDP-L-rhamnose + NADP+ <=> dTDP-4-dehydro-beta-L-rhamnose + NADPH + H+ (R02777, EC 1.1.1.133). Catalysed by dTDP-4-dehydrorhamnose reductase: AN232_13700, AN232_31130.

Glycogen biosynthesis, glucose-1P => glycogen/starch (module M00854, complete in this genome):
1) D-Glucose 1-phosphate <=> UDP-glucose. UTP + D-Glucose 1-phosphate <=> Diphosphate + UDP-glucose (R00289, EC 2.7.7.9). Catalysed by UTP--glucose-1-phosphate uridylyltransferase: AN232_13690, AN232_16770.
2) UDP-glucose <=> Amylose. Reaction R00292.
3) From the substrate of step 1: D-Glucose 1-phosphate <=> ADP-glucose. ATP + D-Glucose 1-phosphate <=> Diphosphate + ADP-glucose (R00948, EC 2.7.7.27). Catalysed by glucose-1-phosphate adenylyltransferase: glgC (AN232_06075).
4) ADP-glucose <=> Amylose. ADP-glucose + Amylose <=> ADP + Amylose (R02421, EC 2.4.1.21). Catalysed by starch synthase: AN232_06080.
5) Amylose <=> Starch (R02110, EC 2.4.1.18). Catalysed by 1,4-alpha-glucan branching enzyme: AN232_06065.

Lipoic acid biosynthesis, plants and bacteria, octanoyl-ACP => dihydrolipoyl-E2/H (module M00881, complete in this genome):
1) Octanoyl-[acp] <=> [Lipoyl-carrier protein E2]-N6-octanoyl-L-lysine. Octanoyl-[acp] + Lipoyl-carrier protein E2 <=> [Lipoyl-carrier protein E2]-N6-octanoyl-L-lysine + Acyl-carrier protein (R12427, EC 2.3.1.181). Catalysed by lipoyl(octanoyl) transferase: AN232_23175.
2) [Lipoyl-carrier protein E2]-N6-octanoyl-L-lysine <=> Enzyme N6-(dihydrolipoyl)lysine. [Lipoyl-carrier protein E2]-N6-octanoyl-L-lysine + [Fe-S] cluster scaffold protein carrying a [4Fe-4S]2+ cluster + 2 S-Adenosyl-L-methionine + 2 Reduced [2Fe-2S] ferredoxin + 8 H+ <=> Enzyme N6-(dihydrolipoyl)lysine + [Fe-S] cluster scaffold protein + 2 Hydrogen sulfide + 4 Fe2+ + 2 L-Methionine + 2 5'-Deoxyadenosine + 2 Oxidized [2Fe-2S] ferredoxin (R12423, EC 2.8.1.8). Catalysed by lipoyl synthase: lipA (AN232_23180).
3) From the substrate of step 1: Octanoyl-[acp] <=> [Glycine cleavage system H]-N6-octanoyl-L-lysine. Octanoyl-[acp] + Glycine cleavage system H <=> [Glycine cleavage system H]-N6-octanoyl-L-lysine + Acyl-carrier protein (R12428, EC 2.3.1.181). Catalysed by lipoyl(octanoyl) transferase: AN232_23175.
4) [Glycine cleavage system H]-N6-octanoyl-L-lysine <=> Dihydrolipoylprotein. [Glycine cleavage system H]-N6-octanoyl-L-lysine + [Fe-S] cluster scaffold protein carrying a [4Fe-4S]2+ cluster + 2 S-Adenosyl-L-methionine + 2 Reduced [2Fe-2S] ferredoxin + 8 H+ <=> Dihydrolipoylprotein + [Fe-S] cluster scaffold protein + 2 Hydrogen sulfide + 4 Fe2+ + 2 L-Methionine + 2 5'-Deoxyadenosine + 2 Oxidized [2Fe-2S] ferredoxin (R12424, EC 2.8.1.8). Catalysed by lipoyl synthase: lipA.

UDP-L-FucNAc biosynthesis, UDP-GlcNAc => UDP-L-FucNAc (module M00923, complete in this genome):
1) UDP-N-acetyl-alpha-D-glucosamine <=> UDP-2-acetamido-2,6-dideoxy-beta-L-arabino-hexos-4-ulose. UDP-N-acetyl-alpha-D-glucosamine <=> UDP-2-acetamido-2,6-dideoxy-beta-L-arabino-hexos-4-ulose + H2O (R09697, EC 4.2.1.115). Catalysed by UDP-N-acetylglucosamine 4,6-dehydratase: fnlA (AN232_13730), fnlA (AN232_31055).
2) UDP-2-acetamido-2,6-dideoxy-beta-L-arabino-hexos-4-ulose <=> UDP-2-acetamido-2,6-dideoxy-beta-L-lyxo-4-hexulose (R12553, EC 1.1.1.367). Catalysed by UDP-2-acetamido-2,6-beta-L-arabino-hexul-4-ose reductase: AN232_13735, AN232_31060.
3) UDP-2-acetamido-2,6-dideoxy-beta-L-lyxo-4-hexulose <=> UDP-2-acetamido-2,6-dideoxy-beta-L-talose. UDP-2-acetamido-2,6-dideoxy-beta-L-lyxo-4-hexulose + NADPH + H+ <=> UDP-2-acetamido-2,6-dideoxy-beta-L-talose + NADP+ (R12552, EC 1.1.1.367). Catalysed by UDP-2-acetamido-2,6-beta-L-arabino-hexul-4-ose reductase: AN232_13735, AN232_31060.
4) UDP-2-acetamido-2,6-dideoxy-beta-L-talose <=> UDP-N-acetyl-beta-L-fucosamine (R10676, EC 5.1.3.28). Catalysed by UDP-N-acetyl-L-fucosamine synthase: AN232_13740, AN232_31065.

Thiamine salvage pathway, HMP/HET => TMP (module M00899, complete in this genome):
1) 5-(2-Hydroxyethyl)-4-methylthiazole <=> 4-Methyl-5-(2-phosphooxyethyl)thiazole. ATP + 5-(2-Hydroxyethyl)-4-methylthiazole <=> ADP + 4-Methyl-5-(2-phosphooxyethyl)thiazole (R04448, EC 2.7.1.50). Catalysed by hydroxyethylthiazole kinase: AN232_13345.
2) New starting compound: 4-Amino-5-hydroxymethyl-2-methylpyrimidine <=> 4-Amino-2-methyl-5-(phosphooxymethyl)pyrimidine. ATP + 4-Amino-5-hydroxymethyl-2-methylpyrimidine <=> ADP + 4-Amino-2-methyl-5-(phosphooxymethyl)pyrimidine (R03471, EC 2.7.1.49). Catalysed by hydroxymethylpyrimidine/phosphomethylpyrimidine kinase: thiD.
3) 4-Amino-2-methyl-5-(phosphooxymethyl)pyrimidine <=> 4-Amino-5-hydroxymethyl-2-methylpyrimidine diphosphate. Reaction R04509 (thiD), as in step 7 of module M00127.
4) 4-Amino-5-hydroxymethyl-2-methylpyrimidine diphosphate + 4-Methyl-5-(2-phosphooxyethyl)thiazole <=> Thiamin monophosphate. 4-Amino-5-hydroxymethyl-2-methylpyrimidine diphosphate + 4-Methyl-5-(2-phosphooxyethyl)thiazole <=> Diphosphate + Thiamin monophosphate (R03223, EC 2.5.1.3). Catalysed by thiamine-phosphate pyrophosphorylase: AN232_02965.

dTDP-D-Fuc4NAc biosynthesis, Glc-1P => dTDP-D-Fuc4NAc (module M01025, complete in this genome):
1) D-Glucose 1-phosphate <=> dTDP-glucose. Reaction R02328 (AN232_13705, AN232_31125), as in step 1 of module M00793.
2) dTDP-glucose <=> dTDP-4-oxo-6-deoxy-D-glucose. Reaction R06513 (rfbB), as in step 2 of module M00793.
3) dTDP-4-oxo-6-deoxy-D-glucose <=> dTDP-4-amino-4,6-dideoxy-D-galactose. dTDP-4-amino-4,6-dideoxy-D-galactose + 2-Oxoglutarate <=> dTDP-4-oxo-6-deoxy-D-glucose + L-Glutamate (R04438, EC 2.6.1.59). Catalysed by dTDP-4-amino-4,6-dideoxygalactose transaminase: AN232_04055.
4) dTDP-4-amino-4,6-dideoxy-D-galactose <=> dTDP-4-acetamido-4,6-dideoxy-alpha-D-galactose. Acetyl-CoA + dTDP-4-amino-4,6-dideoxy-D-galactose <=> CoA + dTDP-4-acetamido-4,6-dideoxy-alpha-D-galactose (R10142, EC 2.3.1.210). Catalysed by dTDP-4-amino-4,6-dideoxy-D-galactose acyltransferase: AN232_04060.

Serine biosynthesis, glycerate-3P => serine (module M00020, complete in this genome):
1) 3-Phospho-D-glycerate <=> 3-Phosphonooxypyruvate. 3-Phospho-D-glycerate + NAD+ <=> 3-Phosphonooxypyruvate + NADH + H+ (R01513, EC 1.1.1.95). Catalysed by D-3-phosphoglycerate dehydrogenase / 2-oxoglutarate reductase: AN232_08775.
2) 3-Phosphonooxypyruvate <=> O-Phospho-L-serine. O-Phospho-L-serine + 2-Oxoglutarate <=> 3-Phosphonooxypyruvate + L-Glutamate (R04173, EC 2.6.1.52). Catalysed by phosphoserine aminotransferase: AN232_21865.
3) O-Phospho-L-serine <=> L-Serine. O-Phospho-L-serine + H2O <=> L-Serine + Orthophosphate (R00582, EC 3.1.3.3). Catalysed by phosphoserine phosphatase: serB (AN232_00255).

Phenylalanine biosynthesis, chorismate => phenylpyruvate => phenylalanine (module M00024, complete in this genome):
1) Chorismate <=> Prephenate (R01715, EC 5.4.99.5). Catalysed by chorismate mutase / prephenate dehydratase: pheA (AN232_10570); chorismate mutase / prephenate dehydrogenase: tyrA (AN232_10565).
2) Prephenate <=> Phenylpyruvate. Prephenate <=> Phenylpyruvate + H2O + CO2 (R01373, EC 4.2.1.51). Catalysed by chorismate mutase / prephenate dehydratase: pheA.
3) Phenylpyruvate <=> L-Phenylalanine. L-Phenylalanine + 2-Oxoglutarate <=> Phenylpyruvate + L-Glutamate (R00694, EC 2.6.1.1, 2.6.1.57, 2.6.1.9). Catalysed by aspartate aminotransferase: AN232_21760; histidinol-phosphate aminotransferase: AN232_13820; aromatic-amino-acid transaminase: AN232_02580.

Tyrosine biosynthesis, chorismate => HPP => tyrosine (module M00025, complete in this genome):
1) Chorismate <=> Prephenate. Reaction R01715 (pheA, tyrA), as in step 1 of module M00024.
2) Prephenate <=> 3-(4-Hydroxyphenyl)pyruvate. Prephenate + NAD+ <=> 3-(4-Hydroxyphenyl)pyruvate + CO2 + NADH + H+ (R01728, EC 1.3.1.12). Catalysed by chorismate mutase / prephenate dehydrogenase: tyrA.
3) 3-(4-Hydroxyphenyl)pyruvate <=> L-Tyrosine. L-Tyrosine + 2-Oxoglutarate <=> 3-(4-Hydroxyphenyl)pyruvate + L-Glutamate (R00734, EC 2.6.1.1, 2.6.1.57, 2.6.1.9). Catalysed by aspartate aminotransferase: AN232_21760; histidinol-phosphate aminotransferase: AN232_13820; aromatic-amino-acid transaminase: AN232_02580.

Proline biosynthesis, glutamate => proline (module M00015, complete in this genome):
1) L-Glutamate <=> L-Glutamyl 5-phosphate. ATP + L-Glutamate <=> ADP + L-Glutamyl 5-phosphate (R00239, EC 2.7.2.11). Catalysed by glutamate 5-kinase: AN232_25010.
2) L-Glutamyl 5-phosphate <=> L-Glutamate 5-semialdehyde. L-Glutamate 5-semialdehyde + Orthophosphate + NADP+ <=> L-Glutamyl 5-phosphate + NADPH + H+ (R03313, EC 1.2.1.41). Catalysed by glutamate-5-semialdehyde dehydrogenase: proA (AN232_25005).
3) L-Glutamate 5-semialdehyde <=> (S)-1-Pyrroline-5-carboxylate. L-Glutamate 5-semialdehyde <=> (S)-1-Pyrroline-5-carboxylate + H2O (R03314). Non-enzymatic.
4) (S)-1-Pyrroline-5-carboxylate <=> L-Proline. L-Proline + NADP+ <=> (S)-1-Pyrroline-5-carboxylate + NADPH + H+ (R01251, EC 1.5.1.2). Catalysed by pyrroline-5-carboxylate reductase: AN232_24465.

Phosphatidylethanolamine (PE) biosynthesis, PA => PS => PE (module M00093, complete in this genome):
1) Phosphatidate <=> CDP-diacylglycerol. CTP + Phosphatidate <=> Diphosphate + CDP-diacylglycerol (R01799, EC 2.7.7.41). Catalysed by phosphatidate cytidylyltransferase: AN232_25595.
2) CDP-diacylglycerol <=> Phosphatidylserine. CDP-diacylglycerol + L-Serine <=> CMP + Phosphatidylserine (R01800, EC 2.7.8.8). Catalysed by CDP-diacylglycerol---serine O-phosphatidyltransferase: AN232_10635.
3) Phosphatidylserine <=> Phosphatidylethanolamine. Phosphatidylserine <=> Phosphatidylethanolamine + CO2 (R02055, EC 4.1.1.65). Catalysed by phosphatidylserine decarboxylase: psd (AN232_01725).

Arginine biosynthesis, ornithine => arginine (module M00844, complete in this genome):
1) Carbamoyl phosphate + L-Ornithine <=> L-Citrulline. Carbamoyl phosphate + L-Ornithine <=> Orthophosphate + L-Citrulline (R01398, EC 2.1.3.3). Catalysed by ornithine carbamoyltransferase: argF (AN232_01005), argF (AN232_01030).
2) L-Citrulline + L-Aspartate <=> N-(L-Arginino)succinate. ATP + L-Citrulline + L-Aspartate <=> AMP + Diphosphate + N-(L-Arginino)succinate (R01954, EC 6.3.4.5). Catalysed by argininosuccinate synthase: AN232_07430.
3) N-(L-Arginino)succinate <=> L-Arginine + Fumarate. N-(L-Arginino)succinate <=> Fumarate + L-Arginine (R01086, EC 4.3.2.1). Catalysed by argininosuccinate lyase: AN232_03155.

Sulfoquinovose degradation, sulfoglycolytic Embden-Meyerhof pathway, beta-sulfoquinovose => (S)-DHPS (module M01049, complete in this genome):
1) 6-Sulfo-beta-D-quinovose <=> 6-Deoxy-6-sulfo-D-fructose (R10765, EC 5.3.1.31). Catalysed by sulfoquinovose isomerase: AN232_03640.
2) 6-Deoxy-6-sulfo-D-fructose <=> 6-Deoxy-6-sulfo-D-fructose 1-phosphate. ATP + 6-Deoxy-6-sulfo-D-fructose <=> ADP + 6-Deoxy-6-sulfo-D-fructose 1-phosphate (R10970, EC 2.7.1.184). Catalysed by sulfofructose kinase: AN232_03625.
3) 6-Deoxy-6-sulfo-D-fructose 1-phosphate <=> (2S)-3-Sulfolactaldehyde. 6-Deoxy-6-sulfo-D-fructose 1-phosphate <=> Glycerone phosphate + (2S)-3-Sulfolactaldehyde (R10760, EC 4.1.2.57). Catalysed by sulfofructosephosphate aldolase: AN232_03635.
4) (2S)-3-Sulfolactaldehyde <=> (2S)-2,3-Dihydroxypropane-1-sulfonate. (2S)-2,3-Dihydroxypropane-1-sulfonate + NAD+ <=> (2S)-3-Sulfolactaldehyde + NADH + H+ (R10719, EC 1.1.1.373). Catalysed by 4-hydroxybutyrate dehydrogenase / sulfolactaldehyde 3-reductase: AN232_03630.

GDP-Man biosynthesis, Fru-6P => GDP-Man (module M01000, complete in this genome):
1) D-Fructose 6-phosphate <=> D-Mannose 6-phosphate. D-Mannose 6-phosphate <=> D-Fructose 6-phosphate (R00772, EC 5.3.1.8). Catalysed by mannose-6-phosphate isomerase: AN232_18455.
2) D-Mannose 6-phosphate <=> D-Mannose 1-phosphate (R01818, EC 5.4.2.8). Catalysed by phosphomannomutase: AN232_13655.
3) D-Mannose 1-phosphate <=> GDP-mannose. GTP + D-Mannose 1-phosphate <=> Diphosphate + GDP-mannose (R00885, EC 2.7.7.13). Catalysed by mannose-1-phosphate guanylyltransferase: manC (AN232_13650).

Cysteine biosynthesis, serine => cysteine (module M00021, complete in this genome):
1) L-Serine <=> O-Acetyl-L-serine. L-Serine + Acetyl-CoA <=> O-Acetyl-L-serine + CoA (R00586, EC 2.3.1.30). Catalysed by serine O-acetyltransferase: AN232_05165.
2) O-Acetyl-L-serine + Hydrogen sulfide <=> L-Cysteine. O-Acetyl-L-serine + Hydrogen sulfide <=> L-Cysteine + Acetate (R00897, EC 2.5.1.47). Catalysed by cysteine synthase: cysK (AN232_11620), AN232_24085.

C10-C20 isoprenoid biosynthesis, bacteria (module M00364, complete in this genome):
1) Dimethylallyl diphosphate + Isopentenyl diphosphate <=> Geranyl diphosphate. Dimethylallyl diphosphate + Isopentenyl diphosphate <=> Diphosphate + Geranyl diphosphate (R01658, EC 2.5.1.1). Catalysed by farnesyl diphosphate synthase: AN232_24255.
2) Geranyl diphosphate + Isopentenyl diphosphate <=> trans,trans-Farnesyl diphosphate. Geranyl diphosphate + Isopentenyl diphosphate <=> Diphosphate + trans,trans-Farnesyl diphosphate (R02003, EC 2.5.1.10). Catalysed by farnesyl diphosphate synthase: AN232_24255.
3) trans,trans-Farnesyl diphosphate + Isopentenyl diphosphate <=> Geranylgeranyl diphosphate. Reaction R02061.

Polyamine biosynthesis, arginine => ornithine => putrescine (module M00134, complete in this genome):
1) L-Arginine <=> L-Ornithine. L-Arginine + H2O <=> L-Ornithine + Urea (R00551, EC 3.5.3.1). Catalysed by arginase: AN232_10405.
2) L-Ornithine <=> Putrescine. L-Ornithine <=> Putrescine + CO2 (R00670, EC 4.1.1.17). Catalysed by ornithine decarboxylase: AN232_08510.

Glutathione biosynthesis, glutamate => glutathione (module M00118, complete in this genome):
1) L-Glutamate <=> gamma-L-Glutamyl-L-cysteine. ATP + L-Glutamate + L-Cysteine <=> ADP + Orthophosphate + gamma-L-Glutamyl-L-cysteine (R00894, EC 6.3.2.2). Catalysed by glutamate---cysteine ligase: gshA (AN232_10025); glutamate---cysteine ligase / carboxylate-amine ligase: AN232_23425.
2) gamma-L-Glutamyl-L-cysteine <=> Glutathione. ATP + gamma-L-Glutamyl-L-cysteine + Glycine <=> ADP + Orthophosphate + Glutathione (R00497, EC 6.3.2.3). Catalysed by glutathione synthase: AN232_08595.

Phosphate acetyltransferase-acetate kinase pathway, acetyl-CoA => acetate (module M00579, complete in this genome):
1) Acetyl-CoA <=> Acetyl phosphate. Acetyl-CoA + Orthophosphate <=> CoA + Acetyl phosphate (R00230, EC 2.3.1.8). Catalysed by phosphotransacetylase: pta (AN232_11430); phosphate acetyltransferase: AN232_12330.
2) Acetyl phosphate <=> Acetate. ATP + Acetate <=> ADP + Acetyl phosphate (R00315, EC 2.7.2.1). Catalysed by acetate kinase: AN232_12335.

Glycogen degradation, glycogen => glucose-6P (module M00855, complete in this genome):
1) Starch <=> D-Glucose 1-phosphate. Starch + Orthophosphate <=> Amylose + D-Glucose 1-phosphate (R02111, EC 2.4.1.1). Catalysed by glycogen phosphorylase: AN232_06085, AN232_06120; 4-alpha-glucanotransferase: AN232_06125; glycogen debranching enzyme: AN232_06070.
2) D-Glucose 1-phosphate <=> D-Glucose 6-phosphate (R08639, EC 5.4.2.2). Catalysed by phosphoglucomutase: AN232_22905.

Proline degradation, proline => glutamate (module M00970, complete in this genome):
1) L-Proline <=> (S)-1-Pyrroline-5-carboxylate. L-Proline + Quinone <=> (S)-1-Pyrroline-5-carboxylate + Hydroquinone (R01253, EC 1.5.5.2). Catalysed by RHH-type transcriptional regulator, proline utilization regulon repressor / proline dehydrogenase / delta 1-pyrroline-5-carboxylate dehydrogenase: putA (AN232_20620).
2) (S)-1-Pyrroline-5-carboxylate <=> L-Glutamate 5-semialdehyde. L-Glutamate 5-semialdehyde <=> (S)-1-Pyrroline-5-carboxylate + H2O (R03314). Non-enzymatic.
3) L-Glutamate 5-semialdehyde <=> L-Glutamate. L-Glutamate 5-semialdehyde + NADP+ + H2O <=> L-Glutamate + NADPH + H+ (R13148, EC 1.2.1.88). Catalysed by RHH-type transcriptional regulator, proline utilization regulon repressor / proline dehydrogenase / delta 1-pyrroline-5-carboxylate dehydrogenase: putA.

GDP-L-Fuc biosynthesis, GDP-Man => GDP-L-Fuc (module M01016, complete in this genome):
1) GDP-mannose <=> GDP-4-dehydro-6-deoxy-D-mannose. GDP-mannose <=> GDP-4-dehydro-6-deoxy-D-mannose + H2O (R00888, EC 4.2.1.47). Catalysed by GDPmannose 4,6-dehydratase: gmd (AN232_13630).
2) GDP-4-dehydro-6-deoxy-D-mannose <=> GDP-L-fucose. GDP-L-fucose + NADP+ <=> GDP-4-dehydro-6-deoxy-D-mannose + NADPH + H+ (R05692, EC 1.1.1.271). Catalysed by GDP-L-fucose synthase: AN232_13635.

UDP-ManNAcA biosynthesis, UDP-GlcNAc => UDP-ManNAcA (module M01014, complete in this genome):
1) UDP-N-acetyl-alpha-D-glucosamine <=> UDP-N-acetyl-D-mannosamine (R00420, EC 5.1.3.14). Catalysed by UDP-N-acetylglucosamine 2-epimerase (non-hydrolysing): AN232_04070.
2) UDP-N-acetyl-D-mannosamine <=> UDP-N-acetyl-D-mannosaminouronate. UDP-N-acetyl-D-mannosamine + 2 NAD+ + H2O <=> UDP-N-acetyl-D-mannosaminouronate + 2 NADH + 2 H+ (R03317, EC 1.1.1.336). Catalysed by UDP-N-acetyl-D-mannosaminuronic acid dehydrogenase: AN232_04065.

Cobalamin biosynthesis, anaerobic, uroporphyrinogen III => sirohydrochlorin => cobyrinate a,c-diamide (module M00924, partly present):
1) Uroporphyrinogen III <=> Precorrin 2. Reaction R03194 (cobA, AN232_04000), as in step 6 of module M00846.
2) Precorrin 2 <=> Sirohydrochlorin. Reaction R03947 (cobA), as in step 7 of module M00846.
3) Sirohydrochlorin <=> Cobalt-sirohydrochlorin. Sirohydrochlorin + Cobalt ion <=> Cobalt-sirohydrochlorin + 2 H+ (R05807, EC 4.99.1.3). Catalysed by sirohydrochlorin cobaltochelatase: AN232_14070.
4) Cobalt-sirohydrochlorin <=> Cobalt-factor III. Cobalt-sirohydrochlorin + S-Adenosyl-L-methionine <=> Cobalt-factor III + S-Adenosyl-L-homocysteine (R05808, EC 2.1.1.151). Catalysed by precorrin-2/cobalt-factor-2 C20-methyltransferase: AN232_14075.
5) Cobalt-factor III <=> Cobalt-precorrin 4. S-Adenosyl-L-methionine + Cobalt-factor III + Reduced acceptor <=> S-Adenosyl-L-homocysteine + Cobalt-precorrin 4 + Acceptor (R11580, EC 2.1.1.272). Catalysed by precorrin-3B C17-methyltransferase / cobalt-factor III methyltransferase: cobJ (AN232_14060).
6) Cobalt-precorrin 4 <=> Cobalt-precorrin 5A. Cobalt-precorrin 4 + S-Adenosyl-L-methionine <=> Cobalt-precorrin 5A + S-Adenosyl-L-homocysteine (R05810, EC 2.1.1.271). Catalysed by precorrin-4/cobalt-precorrin-4 C11-methyltransferase: cbiF (AN232_14050).
7) Cobalt-precorrin 5A <=> Cobalt-precorrin 5B. Cobalt-precorrin 5A + H2O <=> Cobalt-precorrin 5B + Acetaldehyde (R07772, EC 3.7.1.12). Catalysed by cobalt-precorrin 5A hydrolase: cbiG (AN232_14055).
8) Cobalt-precorrin 5B <=> Cobalt-precorrin 6. Cobalt-precorrin 5B + S-Adenosyl-L-methionine <=> Cobalt-precorrin 6 + S-Adenosyl-L-homocysteine (R07773, EC 2.1.1.195). Catalysed by cobalt-precorrin-5B (C1)-methyltransferase: cbiD (AN232_14035).
9) Cobalt-precorrin 6 <=> Cobalt-dihydro-precorrin 6. Cobalt-precorrin 6 + NADH + H+ <=> Cobalt-dihydro-precorrin 6 + NAD+ (R05812, EC 1.3.1.106). Catalysed by precorrin-6A/cobalt-precorrin-6A reductase: AN232_14065.
10) Cobalt-dihydro-precorrin 6 <=> Cobalt-precorrin 7. Cobalt-dihydro-precorrin 6 + S-Adenosyl-L-methionine <=> Cobalt-precorrin 7 + S-Adenosyl-L-homocysteine + CO2 (R07774, EC 2.1.1.196). Catalysed by cobalt-precorrin-6B (C15)-methyltransferase: AN232_14045.
11) Cobalt-precorrin 7 <=> Cobalt-precorrin 8. Cobalt-precorrin 7 + S-Adenosyl-L-methionine <=> Cobalt-precorrin 8 + S-Adenosyl-L-homocysteine (R07775, EC 2.1.1.289). Catalysed by cobalt-precorrin-7 (C5)-methyltransferase: AN232_14040.
12) Cobalt-precorrin 8 <=> Cobyrinate (R05814, EC 5.4.99.60). Catalysed by precorrin-8X/cobalt-precorrin-8 methylmutase: AN232_14030.
13) Cobyrinate <=> Cob(II)yrinate a,c diamide. Cobyrinate + 2 L-Glutamine + 2 ATP + 2 H2O <=> Cob(II)yrinate a,c diamide + 2 L-Glutamate + 2 ADP + 2 Orthophosphate (R05815, EC 6.3.5.11). Catalysed by cobyrinic acid a,c-diamide synthase: AN232_14020.

Reductive pentose phosphate cycle (Calvin cycle) (module M00165, partly present):
1) CO2 + D-Ribulose 1,5-bisphosphate <=> 3-Phospho-D-glycerate. Reaction R00024.
2) 3-Phospho-D-glycerate <=> 3-Phospho-D-glyceroyl phosphate. Reaction R01512 (AN232_08715), as in step 7 of module M00001.
3) 3-Phospho-D-glyceroyl phosphate <=> D-Glyceraldehyde 3-phosphate. Reaction R01061 (gap, AN232_19550), as in step 6 of module M00001.
4) D-Glyceraldehyde 3-phosphate <=> Glycerone phosphate. Reaction R01015 (AN232_03370), as in step 5 of module M00001.
5) D-Glyceraldehyde 3-phosphate + Glycerone phosphate <=> D-Fructose 1,6-bisphosphate. Reaction R01068 (AN232_02415, AN232_04830, AN232_04835, AN232_08720, AN232_13375), as in step 4 of module M00001.
6) D-Fructose 1,6-bisphosphate <=> D-Fructose 6-phosphate. Reaction R00762 (glpX, AN232_08680, AN232_01385), as in step 8 of module M00003.
7) D-Fructose 6-phosphate + D-Glyceraldehyde 3-phosphate <=> D-Erythrose 4-phosphate + D-Xylulose 5-phosphate. Reaction R01067 (tkt), as in step 8 of module M00004.
8) D-Erythrose 4-phosphate + Glycerone phosphate <=> Sedoheptulose 1,7-bisphosphate. Sedoheptulose 1,7-bisphosphate <=> Glycerone phosphate + D-Erythrose 4-phosphate (R01829, EC 4.1.2.13). Catalysed by fructose-bisphosphate aldolase, class II: AN232_02415, AN232_04830, AN232_04835, AN232_08720; fructose-bisphosphate aldolase, class I: AN232_13375.
9) From the product of step 7: D-Erythrose 4-phosphate + D-Fructose 6-phosphate <=> Sedoheptulose 7-phosphate + D-Glyceraldehyde 3-phosphate. Reaction R08575 (tal), as in step 7 of module M00004.
10) From the product of step 8: Sedoheptulose 1,7-bisphosphate <=> Sedoheptulose 7-phosphate. Reaction R01845.
11) Sedoheptulose 7-phosphate + D-Glyceraldehyde 3-phosphate <=> D-Ribose 5-phosphate + D-Xylulose 5-phosphate. Reaction R01641 (tkt), as in step 6 of module M00004.
12) D-Ribose 5-phosphate <=> D-Ribulose 5-phosphate. Reaction R01056 (AN232_08770), as in step 5 of module M00004.
13) From the product of step 11: D-Xylulose 5-phosphate <=> D-Ribulose 5-phosphate. Reaction R01529 (AN232_06280), as in step 4 of module M00004.
14) D-Ribulose 5-phosphate <=> D-Ribulose 1,5-bisphosphate. ATP + D-Ribulose 5-phosphate <=> ADP + D-Ribulose 1,5-bisphosphate (R01523, EC 2.7.1.19). Catalysed by phosphoribulokinase: AN232_06375.

Reductive citrate cycle (Arnon-Buchanan cycle) (module M00173, partly present):
1) Acetyl-CoA <=> Pyruvate. Reaction R01196 (nifJ), as in the alternative to steps 1-3 of module M00307. Alternatively: Reaction R10866 (nifJ), as in the alternative to steps 1-3 of module M00307.
2) Pyruvate <=> Phosphoenolpyruvate. ATP + Pyruvate + H2O <=> AMP + Phosphoenolpyruvate + Orthophosphate (R00199, EC 2.7.9.2). Catalysed by pyruvate, water dikinase: AN232_19135.
3) Phosphoenolpyruvate <=> Oxaloacetate. Orthophosphate + Oxaloacetate <=> H2O + Phosphoenolpyruvate + CO2 (R00345, EC 4.1.1.31). Catalysed by phosphoenolpyruvate carboxylase: AN232_03180.
4) Oxaloacetate <=> (S)-Malate. Reaction R00342 (AN232_07065), as in step 10 of module M00009.
5) (S)-Malate <=> Fumarate. Reaction R01082 (AN232_18930, AN232_02225, AN232_18450, AN232_22730, fumC, AN232_08685), as in step 9 of module M00009.
6) Fumarate <=> Succinate. Reaction R02164 (AN232_22780, sdhB, AN232_22790, AN232_22785, AN232_01745, AN232_01750, AN232_01755, AN232_01760), as in step 8 of module M00009.
7) Succinate <=> Succinyl-CoA. Reaction R00405 (AN232_22755, AN232_22760), as in step 7 of module M00009.
8) Succinyl-CoA <=> 2-Oxoglutarate. Reaction R01197.
9) 2-Oxoglutarate <=> Isocitrate. Reaction R00267 (AN232_19805), as in step 3 of module M00009.
10) Isocitrate <=> cis-Aconitate. Reaction R01900 (acnA, acnB), as in step 2 of module M00009.
11) cis-Aconitate <=> Citrate. Reaction R01325 (acnA, acnB), as in step 2 of module M00009.
12) Citrate <=> (3S)-Citryl-CoA. Reaction R01322.
13) (3S)-Citryl-CoA <=> Oxaloacetate + Acetyl-CoA. Reaction R00354.

Methylaspartate cycle (module M00740, partly present):
1) Oxaloacetate + Acetyl-CoA <=> Citrate. Reaction R00351 (gltA, AN232_24705), as in step 1 of module M00009.
2) Citrate <=> cis-Aconitate. Reaction R01325 (acnA, acnB), as in step 2 of module M00009.
3) cis-Aconitate <=> Isocitrate. Reaction R01900 (acnA, acnB), as in step 2 of module M00009.
4) Isocitrate <=> Oxalosuccinate. Reaction R01899 (AN232_19805), as in step 3 of module M00009.
5) Oxalosuccinate <=> 2-Oxoglutarate. Reaction R00268 (AN232_19805), as in step 3 of module M00009.
6) 2-Oxoglutarate <=> L-Glutamate. L-Glutamate + NADP+ + H2O <=> 2-Oxoglutarate + Ammonia + NADPH + H+ (R00248, EC 1.4.1.13, 1.4.1.3, 1.4.1.4). Catalysed by glutamate dehydrogenase (NAD(P)+): AN232_16480; glutamate dehydrogenase (NADP+): AN232_19455; glutamate synthase (NADPH) large chain: AN232_07165; glutamate synthase (NADPH) small chain: AN232_07160.
7) L-Glutamate <=> L-threo-3-Methylaspartate. L-threo-3-Methylaspartate <=> L-Glutamate (R00262, EC 5.4.99.1). Catalysed by methylaspartate mutase sigma subunit: AN232_22690; methylaspartate mutase epsilon subunit: AN232_22700.
8) L-threo-3-Methylaspartate <=> Mesaconate. L-threo-3-Methylaspartate <=> Mesaconate + Ammonia (R03696, EC 4.3.1.2). Catalysed by methylaspartate ammonia-lyase: AN232_22705.
9) Mesaconate <=> 2-Methylfumaryl-CoA. Reaction R10904.
10) 2-Methylfumaryl-CoA <=> L-erythro-3-Methylmalyl-CoA. Reaction R05076.
11) L-erythro-3-Methylmalyl-CoA <=> Glyoxylate. Reaction R00934.
12) Glyoxylate + Acetyl-CoA <=> L-Malyl-CoA. Reaction R00473.
13) L-Malyl-CoA <=> (S)-Malate. Reaction R10612.
